1712665.0 (lanl/friendlyNets): superpathway of chorismate metabolism
Organism: Agathobacter ruminis
3 reactions and 1 gene.
The model file names no subsystems; reactions are grouped by the subsystem or pathway that their identifiers have in BiGG, VMH, KEGG or MetaCyc, so a group may be only a fragment of its pathway.

reaction | equation | compartment | EC | gene rule | PMID
GTP 7,8-8,9-dihydrolase | H2O + GTP → Formate + H+ + 7,8-Dihydroneopterin 3'-triphosphate | cytosol | 3.5.4.16 | WP_031544694.1 | -
1,4-dihydroxy-2-naphthoate octaprenyltransferase | 1-4-Dihydroxy-2-naphthoate + Farnesylfarnesylgeraniol → 2-Demethylmenaquinol 8 + CO2 + PPi | cytosol | 2.5.1.74 | - | -
S-adenosylmethione:2-demthylmenaquinole methyltransferase (menaquinone 8) | S-Adenosyl-L-methionine + 2-Demethylmenaquinol 8 → Menaquinol 8 + S-Adenosyl-homocysteine + H+ | cytosol | 2.1.1.163 | - | -